dTDP L Rhamnose biosynthesis in Ralstonia solanacearum
Subsystem of Ralstonia solanacearum (kerima01/FluxAnalysis_Ralstonia), a genome-scale metabolic model of Ralstonia solanacearum. It holds 4 reactions and 5 genes.

- proton H + dTTP + D Glucose 1 phosphate => dTDPglucose + Diphosphate in the cytoplasm. glucose 1 phosphate thymidylyltransferase (EC 2.7.7.24), encoded by RSc0684.
- dTDPglucose => H2O + dTDP 4 dehydro 6 deoxy D glucose in the cytoplasm. dTDPglucose 4 6 dehydratase (EC 4.2.1.46), encoded by RSp1004 or RSc0682.
- dTDP 4 dehydro 6 deoxy D glucose => dTDP 4 dehydro 6 deoxy L mannose in the cytoplasm. dTDP 4 dehydrorhamnose 3 5 epimerase (EC 5.1.3.13), encoded by RSc0685.
- dTDP 4 dehydro 6 deoxy L mannose + proton H + Nicotinamide adenine dinucleotide phosphate reduced => NADP+ + dTDP L rhamnose in the cytoplasm. dTDP 4 dehydrorhamnose reductase (EC 1.1.1.133), encoded by RSc0683.